One subsystem of The Consensus Genome-Scale Metabolic Model of Yeast (hongzhonglu/digital_cell_course), a genome-scale metabolic model of Saccharomyces cerevisiae S288C: 8 reactions and 18 genes.

- H+ + hydrogen peroxide + TRX1 => 2 H2O + TRX1 disulphide in the peroxisome. hydrogen peroxide reductase (thioredoxin) (EC 1.11.1.15), encoded by (TRX2 and AHP1) or (TRX1 and AHP1). PMID 14640681. MetaNetX ID curated (PR #220) | model.S(608,437) curated (PR #222)
- NADPH + TRX1 disulphide => NADP(+) + TRX1 in the cytoplasm. thioredoxin reductase (NADPH) (EC 1.8.1.9), encoded by (TRR1 and TRX2) or (TRR1 and TRX1) or TRR1. alternative MetaNetX ID MNXR137353 (PR #220) | model.S(601,796) curated (PR #222)
- NADPH + TRX1 disulphide => NADP(+) + TRX1 in the mitochondrion. thioredoxin reductase (NADPH) (EC 1.8.1.7, 1.8.1.9), encoded by (TRX3 and TRR2) or (TRX3 and GLR1). PMID 15701801. alternative MetaNetX ID MNXR137353 (PR #220) | model.S(606,797) curated (PR #222)
- H2O + L-cysteinylglycine <=> L-cysteine + L-glycine in the cytoplasm. L-cysteinylglycine dipeptidase (EC 3.4.13.-), encoded by DUG1. added after new annotation (PR #142)
- H2O + R-S-Cysteinylglycine <=> L-glycine + S-Substituted L-cysteine in the cytoplasm. Cys-Gly metallodipeptidase DUG1 (EC 3.4.13.-) (Deficient in utilization of glutathione protein 1) (GSH degradosomal complex subunit DUG1), encoded by DUG1. added after new annotation (PR #142)
- S-adenosylmethioninamine + cadaverine => 5'-S-methyl-5'-thioadenosine + H+ + aminopropylcadaverine in the cytoplasm. S-adenosylmethioninamine:cadaverine 3-aminopropyltransferase (EC 2.5.1.16), encoded by SPE3 or SPE4. New rxns from databases curation (PR #304)
- glutathione disulfide + H+ + NADPH => 2 glutathione + NADP(+) in the cytoplasm. glutathione oxidoreductase (EC 1.8.1.7), encoded by (GRX1 and GLR1) or (GRX3 and GLR1) or (GRX2 and GLR1) or (GRX4 and GLR1).
- 2 glutathione + hydrogen peroxide => glutathione disulfide + 2 H2O in the cytoplasm. glutathione peridoxase (EC 1.11.1.15, 1.11.1.9), encoded by URE2 or GPX2 or GRX1 or GRX2 or HYR1 or GPX1. rxnDirection curated (PR #227)

Genes: GRX1, GLR1, GRX3, GRX2, GRX4, URE2, GPX2, HYR1, GPX1, TRX2, AHP1, TRX1, TRR1, TRX3, TRR2, DUG1, SPE3, SPE4

Subsystem: Glutathione metabolism